One subsystem of Gut microbiome atlas model msp_0585, a genome-scale metabolic model of Methanobrevibacter smithii 1 (metagenomic species pangenome msp_0585): 23 reactions.
The model file names no subsystems; reactions are grouped by the subsystem or pathway that their identifiers have in BiGG, VMH, KEGG or MetaCyc, so a group may be only a fragment of its pathway.

1. rxn03644, EC 5.-.-.-
   D-arabino-6-Phospho-hex-3-ulose <=> D-fructose-6-phosphate  (cytosol)

2. ATP:D-fructose-6-phosphate 1-phosphotransferase, EC 2.7.1.11
   ATP + D-fructose-6-phosphate => ADP + D-fructose-1,6-bisphosphate  (cytosol)

3. D-Fructose-1,6-bisphosphate 1-phosphohydrolase, EC 3.1.3.11
   H2O + D-fructose-1,6-bisphosphate => Phosphate + H+ + D-fructose-6-phosphate  (cytosol)

4. D-Fructose-1,6-bisphosphate D-glyceraldehyde-3-phosphate-lyase, EC 4.1.2.13
   D-fructose-1,6-bisphosphate <=> Glycerone-phosphate + Glyceraldehyde3-phosphate  (cytosol)

5. sulfopyruvate carboxy-lyase, EC 4.1.1.79
   H+ + 3-Sulfopyruvate => CO2 + Sulfoacetaldehyde  (cytosol)

6. carbon-monoxide,water:ferredoxin oxidoreductase, EC 1.2.7.4
   H2O + CO + Oxidizedferredoxin <=> CO2 + 3 H+ + Reducedferredoxin  (cytosol)

7. (2R)-O-phospho-3-sulfolactate sulfo-lyase, EC 4.4.1.19
   Phosphoenolpyruvate + Sulfite => (2R)-Phosphosulfolactate  (cytosol)

8. (R)-2-phospho-3-sulfolactate phosphohydrolase, EC 3.1.3.71
   H2O + (2R)-Phosphosulfolactate => Phosphate + H+ + (2R)-3-Sulfolactate  (cytosol)

9. 1-Hydroxypentane-1,2,5-tricarboxylate:NAD+ oxidoreductase, EC 1.1.1.-
   NAD + 1-Hydroxypentane-1,2,5-tricarboxylate => NADH + CO2 + 2-Oxopimelate  (cytosol)

10. rxn11859, EC 4.1.3.-
   H2O + Acetyl-CoA + 2-Oxopimelate => CoA + H+ + (R)-(homo)3citrate  (cytosol)

11. 1-Hydroxyhexane-1,2,6-tricarboxylate:NAD+ oxidoreductase, EC 1.1.1.-
   NAD + 1-Hydroxyhexane-1,2,6-tricarboxylate => NADH + CO2 + 2-Oxosuberate  (cytosol)

12. rxn11858, EC 4.1.3.-
   H2O + Acetyl-CoA + 2-Oxoadipate => CoA + H+ + (R)-(homo)2citrate  (cytosol)

13. Formylmethanofuran:5,6,7,8-tetrahydromethanopterin, EC 2.3.1.101
   Methanofuran + 5-Formyl-H4MPT => H+ + Formylmethanofuran + H4MPT  (cytosol)

14. rxn07849, EC 1.2.99.5
   H2O + Formylmethanofuran <=> Formate + Methanofuran  (cytosol)

15. rxn07847, EC 4.3.-.-
   Formaldehyde + H4MPT => H2O + 5,10-Methylenetetrahydromethanopterin  (cytosol)

16. 5,10-Methylenetetrahydromethanopterin:coenzyme-F420 oxidoreductase, EC 1.5.99.9
   H+ + Coenzyme F420 + 5,10-Methylenetetrahydromethanopterin <=> Reduced coenzyme F420 + 5,10-Methenyltetrahydromethanopterin  (cytosol)

17. 5,10-Methylenetetrahydromethanopterin:coenzyme-F420 oxidoreductase, EC 1.5.99.11
   Reduced coenzyme F420 + 5,10-Methylenetetrahydromethanopterin <=> Coenzyme F420 + 5-Methyl-H4MPT  (cytosol)

18. Hydrogen:(acceptor) oxidoreductase, EC 1.12.98.1
   Coenzyme F420 + H2 => Reduced coenzyme F420  (cytosol)

19. 5-Methyl-5,6,7,8-tetrahydromethanopterin:2-mercaptoethanesulfonate, EC 2.1.1.86
   CoM + 5-Methyl-H4MPT => H4MPT + Methyl CoM  (cytosol)

20. 2-(Methylthio)ethanesulfonate:N-(7-thioheptanoyl)-3-O-, EC 2.8.4.1
   Methyl CoM + HTP => Methane + CoM-S-S-CoB  (cytosol)

21. Coenzyme B:coenzyme M:methanophenazine oxidoreductase, EC 1.8.98.1
   CoM-S-S-CoB + Dihydromethanophenazine => CoM + HTP + Methanophenazine  (cytosol)

22. 5,10-Methenyltetrahydromethanopterin 10-hydrolase (decyclizing), EC 3.5.4.27
   H2O + 5,10-Methenyltetrahydromethanopterin <=> H+ + 5-Formyl-H4MPT  (cytosol)

23. hydrogen:N5,N10-methenyltetraydromethanopterin oxidoreductase, EC 1.12.98.2
   5,10-Methenyltetrahydromethanopterin + H2 => H+ + 5,10-Methylenetetrahydromethanopterin  (cytosol)

Subsystem: Methane metabolism